Nostoc-punctiforme (paromita98/RECONSTRUCTION-OF-GENOME-SCALE-METABOLIC-MODEL): glycolysis V (Pyrococcus)
Organism: Nostoc punctiforme
21 reactions and 9 genes.

reaction | equation | compartment | EC | gene rule | PMID
rxn00459_c0: 2-phospho-D-glycerate hydro-lyase (phosphoenolpyruvate-forming) | 2-Phospho-D-glycerate ⇌ H2O + Phosphoenolpyruvate | cytosol | 4.2.1.11 | NC_010628_1_4408911_4407643 | -
rxn00148_c0: ATP:pyruvate 2-O-phosphotransferase | H+ + ADP + Phosphoenolpyruvate → Pyruvate + ATP | cytosol | 2.7.1.40 | NC_010628_1_48087_46675 or NC_010628_1_5362188_5363921 | -
rxn00147_c0: ATP:pyruvate,water phosphotransferase | H2O + Pyruvate + ATP → Phosphate + 3 H+ + AMP + Phosphoenolpyruvate | cytosol | 2.7.9.2 | NC_010628_1_27727_30138 or NC_010628_1_7632871_7630586 | -
rxn00304_c0: GTP:pyruvate 2-O-phosphotransferase | H+ + Phosphoenolpyruvate + GDP → Pyruvate + GTP | cytosol | 2.7.1.40 | NC_010628_1_48087_46675 or NC_010628_1_5362188_5363921 | -
rxn00411_c0: CTP:pyruvate 2-O-phosphotransferase | H+ + Phosphoenolpyruvate + CDP → Pyruvate + CTP | cytosol | 2.7.1.40 | NC_010628_1_48087_46675 or NC_010628_1_5362188_5363921 | -
rxn00460_c0: UTP:pyruvate 2-O-phosphotransferase | H+ + UDP + Phosphoenolpyruvate → Pyruvate + UTP | cytosol | 2.7.1.40 | NC_010628_1_48087_46675 or NC_010628_1_5362188_5363921 | -
rxn00517_c0: ITP:pyruvate 2-O-phosphotransferase | H+ + Phosphoenolpyruvate + IDP → Pyruvate + ITP | cytosol | 2.7.1.40 | NC_010628_1_48087_46675 or NC_010628_1_5362188_5363921 | -
rxn00840_c0: dATP:pyruvate 2-O-phosphotransferase | H+ + Phosphoenolpyruvate + dADP → Pyruvate + dATP | cytosol | 2.7.1.40 | NC_010628_1_48087_46675 or NC_010628_1_5362188_5363921 | -
rxn01354_c0: dGTP:pyruvate 2-O-phosphotransferase | H+ + Phosphoenolpyruvate + dGDP → Pyruvate + dGTP | cytosol | 2.7.1.40 | NC_010628_1_48087_46675 or NC_010628_1_5362188_5363921 | -
rxn01667_c0: NTP:pyruvate O2-phosphotransferase | H+ + Phosphoenolpyruvate + NDP → Pyruvate + NTP | cytosol | 2.7.1.40 | NC_010628_1_48087_46675 or NC_010628_1_5362188_5363921 | -
rxn00558_c0: D-glucose-6-phosphate aldose-ketose-isomerase | D-glucose-6-phosphate ⇌ D-fructose-6-phosphate | cytosol | 5.3.1.9 | NC_010628_1_4940007_4941527 | -
rxn02380_c0: beta-D-Glucose 6-phosphate ketol-isomerase | beta-D-Glucose 6-phosphate ⇌ D-fructose-6-phosphate | cytosol | 5.3.1.9 | NC_010628_1_4940007_4941527 | -
rxn00786_c0: D-fructose-1,6-bisphosphate D-glyceraldehyde-3-phosphate-lyase (glycerone-phosphate-forming) | D-fructose-1,6-bisphosphate ⇌ Glycerone-phosphate + Glyceraldehyde3-phosphate | cytosol | 4.1.2.13, 4.1.2.7 | NC_010628_1_244883_243828 | -
rxn00747_c0: D-glyceraldehyde-3-phosphate aldose-ketose-isomerase | Glyceraldehyde3-phosphate ⇌ Glycerone-phosphate | cytosol | 5.3.1.1 | NC_010628_1_5411038_5410319 | -
rxn01334_c0: Sedoheptulose 1,7-bisphosphate D-glyceraldehyde-3-phosphate-lyase | Sedoheptulose 1,7-bisphosphate ⇌ Glycerone-phosphate + D-Erythrose4-phosphate | cytosol | 4.1.2.13, 4.1.2.7 | NC_010628_1_244883_243828 | -
rxn01870_c0: D-Fructose 1-phosphate D-glyceraldehyde-3-phosphate-lyase | D-fructose-1-phosphate ⇌ Glycerone-phosphate + D-Glyceraldehyde | cytosol | 4.1.2.13, 4.1.2.7 | NC_010628_1_244883_243828 | -
rxn15116_c0: beta-D-fructose-1,6-bisphosphate D-glyceraldehyde-3-phosphate-lyase (glycerone-phosphate-forming) | 1,6-di-O-phosphonato-beta-D-fructofuranose ⇌ Glycerone-phosphate + Glyceraldehyde3-phosphate | cytosol | 4.1.2.13, 4.1.2.7 | NC_010628_1_244883_243828 | -
rxn01106_c0: 2-Phospho-D-glycerate 2,3-phosphomutase | 2-Phospho-D-glycerate ⇌ 3-Phosphoglycerate | cytosol | 5.4.2.12 | NC_010628_1_5442279_5440747 | -
rxn01977_c0: alpha-D-Glucose 6-phosphate ketol-isomerase | D-glucose-6-phosphate ⇌ beta-D-Glucose 6-phosphate | cytosol | 5.3.1.9 | NC_010628_1_4940007_4941527 | -
rxn02936_c0: 3-Phospho-D-erythronate hydro-lyase | 3-Phospho-D-erythronate ⇌ H2O + Phosphoenol-4-deoxy-3-tetrulosonate | cytosol | 4.2.1.11 | NC_010628_1_4408911_4407643 | -
rxn15364_c0: alpha-D-Glucose 6-phosphate ketol-isomerase | 6-O-phosphonato-alpha-D-glucopyranose ⇌ 6-O-phosphonato-beta-D-fructofuranose | cytosol | 5.3.1.9 | NC_010628_1_4940007_4941527 | -

Genes: NC_010628_1_27727_30138, NC_010628_1_7632871_7630586, NC_010628_1_48087_46675, NC_010628_1_5362188_5363921, NC_010628_1_4408911_4407643, NC_010628_1_4940007_4941527, NC_010628_1_5411038_5410319, NC_010628_1_244883_243828, NC_010628_1_5442279_5440747